AGORA2 Acinetobacter baumannii ABIsac ColiR: Naphthalene degradation
Organism: Acinetobacter baumannii ABIsac ColiR
4 reactions and 2 genes.

- 4-Hydroxymethylsalicylate + 2 H+ + NADH + O2 → 4-Hydroxymethylcatechol + CO2 + H2O + NAD+ in the cytosol. salicylate,NADH:oxygen oxidoreductase (EC 1.14.13.1), encoded by BN50_RS17835. MetaNetX MNXR74932.
- 2 H+ + m-Cresotic acid + NADH + O2 → 4-Methylcatechol + CO2 + H2O + NAD+ in the cytosol. salicylate,NADH:oxygen oxidoreductase (EC 1.14.13.1), encoded by BN50_RS17835. MetaNetX MNXR60327.
- Naphthyl-2-methyl-succinic acid + Succinyl-CoA ⇌ Naphthyl-2-methyl-succinyl-CoA + Succinate in the cytosol. Acetyl-CoA:acetoacetyl-CoA transferase, alpha subunit (EC 2.8.3.8) (EC 2.8.3.-), encoded by BN50_RS09215 and unknown gene. MetaNetX MNXR74912.
- 3-Methylsalicylate + 2 H+ + NADH + O2 → 3-Methylcatechol + CO2 + H2O + NAD+ in the cytosol. salicylate,NADH:oxygen oxidoreductase (EC 1.14.13.1), encoded by BN50_RS17835. MetaNetX MNXR60320.

Genes: BN50_RS17835, BN50_RS09215